1074049.0 (lanl/friendlyNets): One carbon pool by folate
Organism: Candidatus Burkholderia crenata
9 reactions and 7 genes.
The model file names no subsystems; reactions are grouped by the subsystem or pathway that their identifiers have in BiGG, VMH, KEGG or MetaCyc, so a group may be only a fragment of its pathway.

1. 5-methyltetrahydrofolate:NADP+ oxidoreductase, EC 1.5.1.20
   NADP + 5-Methyltetrahydrofolate <=> NADPH + 5-10-Methylenetetrahydrofolate + H+  (cytosol)
   Genes: WP_050381177.1

2. 5,10-methylenetetrahydrofolate:NADP+ oxidoreductase, EC 1.5.1.5
   NADP + 5-10-Methylenetetrahydrofolate <=> 5-10-Methenyltetrahydrofolate + NADPH  (cytosol)
   Genes: WP_082191879.1

3. 5,10-Methenyltetrahydrofolate 5-hydrolase(decyclizing), EC 3.5.4.9
   H2O + 5-10-Methenyltetrahydrofolate <=> H+ + 10-Formyltetrahydrofolate  (cytosol)
   Genes: WP_082191879.1

4. rxn03005, EC 2.1.2.2
   N-Formyl-GAR + 2 H+ + Tetrahydrofolate <=> GAR + H2O + 5-10-Methenyltetrahydrofolate  (cytosol)
   Genes: WP_050382292.1

5. S-Aminomethyldihydrolipoylprotein:(6S)-tetrahydrofolate aminomethyltransferase (ammonia-forming), EC 2.1.2.10
   H2O + 5-10-Methenyltetrahydrofolate <=> H+ + 5-Formyltetrahydrofolate  (cytosol)
   Genes: WP_050381004.1

6. 5-Formyltetrahydrofolate cyclo-ligase (ADP-forming), EC 6.3.3.2
   5-Formyltetrahydrofolate + ATP => ADP + Phosphate + 5-10-Methenyltetrahydrofolate  (cytosol)
   Genes: WP_082191866.1

7. 5,6,7,8-Tetrahydrofolate:NADP+ oxidoreductase, EC 1.5.1.3
   NADP + Tetrahydrofolate <=> NADPH + H+ + Dihydrofolate  (cytosol)
   Genes: WP_050381778.1 or WP_050382890.1

8. Dihydrofolate:NADP+ oxidoreductase, EC 1.5.1.3
   Dihydrofolate + NADP <=> Folate + NADPH + H+  (cytosol)
   Genes: WP_050381778.1 or WP_050382890.1

9. Formate:tetrahydrofolate ligase (ADP-forming), EC 6.3.4.3
   ATP + Formate + Tetrahydrofolate => ADP + Phosphate + 10-Formyltetrahydrofolate  (cytosol)